Sulfur metabolism in Staphylococcus aureus Bmb9393
Subsystem of 1321369.3 (emmamglass/PATHGENN), a genome-scale metabolic model of Staphylococcus aureus Bmb9393. It holds 4 reactions and 8 genes.
The model file names no subsystems; reactions are grouped by the subsystem or pathway that their identifiers have in BiGG, VMH, KEGG or MetaCyc, so a group may be only a fragment of its pathway.
Gene identifiers with a prefix, such as ava:Ava_2443, appear to be sequence matches in KEGG and can belong to other species.

- Alkanesulfonate + O2 + FMNH2 <-> RCHO + H2O + FMN + Sulfite in the cytosol. alkanesulfonate, reduced-FMN:oxygen oxidoreductase (EC 1.14.14.5), encoded by ava:Ava_2443 or pam:PANA_1376 or sam:MW0316.
- H2O + Homocysteine -> NH3 + H+ + 2-Oxobutyrate + H2S in the cytosol. L-Homocysteine Hydrogen-Sulfide-Lyase (Deaminating; 2-Oxobutanoate-Forming) (EC 4.4.1.2), encoded by sac:SACOL0503.
- Decylubiquinone + 2 H2S2O3 <-> Decylubiquinol + Tetrathionate in the cytosol. thiosulfate:6-decylubiquinone oxidoreductase (EC 1.8.5.2), encoded by clg:Calag_1231 or sah:SaurJH1_0747.
- H2O + 3-phosphoadenylylsulfate -> Phosphate + APS in the cytosol. 3'-Phospho-5'-Adenylyl Sulfate 3'-Phosphohydrolase (EC 3.1.3.7), encoded by sam:MW1647 or aae:aq_1630.

Genes: ava:Ava_2443, pam:PANA_1376, sam:MW0316, sac:SACOL0503, clg:Calag_1231, sah:SaurJH1_0747, sam:MW1647, aae:aq_1630